One subsystem of Gut microbiome atlas model msp_0205, a genome-scale metabolic model of Firmicutes bacterium CAG:124 (metagenomic species pangenome msp_0205): 5 reactions.
The model file names no subsystems; reactions are grouped by the subsystem or pathway that their identifiers have in BiGG, VMH, KEGG or MetaCyc, so a group may be only a fragment of its pathway.

1. ATP:D-fructose-6-phosphate 1-phosphotransferase, EC 2.7.1.11
   ATP + D-fructose-6-phosphate → ADP + D-fructose-1,6-bisphosphate  (cytosol)

2. D-Fructose-1,6-bisphosphate D-glyceraldehyde-3-phosphate-lyase, EC 4.1.2.13
   D-fructose-1,6-bisphosphate ⇌ Glycerone-phosphate + Glyceraldehyde3-phosphate  (cytosol)

3. carbon-monoxide,water:ferredoxin oxidoreductase, EC 1.2.7.4
   H2O + CO + Oxidizedferredoxin ⇌ CO2 + 3 H+ + Reducedferredoxin  (cytosol)

4. rxn07849, EC 1.2.99.5
   H2O + Formylmethanofuran ⇌ Formate + Methanofuran  (cytosol)

5. Formate:NADP+ oxidoreductase, EC 1.2.1.43
   NADP + Formate → NADPH + CO2  (cytosol)

Subsystem: Methane metabolism